AGORA 1.03 Microbacterium gubbeenense DSM 15944: Sulfur metabolism
Organism: Microbacterium gubbeenense DSM 15944
3 reactions and 5 genes.

reaction | equation | compartment | EC | gene rule | PMID
TFMO2: FMN-dependent monooxygenase taurine | Reduced FMN + O2 + Taurine → Aminoacetaldehyde + FMN + H2O + H+ + Sulfite | cytosol | - | g.207197.CDS.1938 | -
TSULST: Thiosulfate thiol sulfurtransferase | 2 Reduced glutathione + thiosulfate(2-) ⇌ Oxidized glutathione + Hydrogen sulfide + Sulfite | cytosol | - | g.207197.CDS.1518 or g.207197.CDS.1978 | -
TRDRr: Thioredoxin reductase (EC 1.8.1.9) | H+ + NADPH + Oxidized thioredoxin ⇌ NADP+ + Reduced thioredoxin | cytosol | - | g.207197.CDS.2330 or g.207197.CDS.2376 | -

Genes: g.207197.CDS.1938, g.207197.CDS.2330, g.207197.CDS.2376, g.207197.CDS.1518, g.207197.CDS.1978